Lactobacillus delbrueckii subsp. lactis DSM 20072 (Tjmoutinho/Lactobacillus): Folate biosynthesis
Organism: Lactobacillus delbrueckii subsp. lactis DSM 20072
12 reactions and 7 genes.
The model file names no subsystems; reactions are grouped by the subsystem or pathway that their identifiers have in BiGG, VMH, KEGG or MetaCyc, so a group may be only a fragment of its pathway.

reaction | equation | compartment | EC | gene rule | PMID
rxn00302_c: GTP 8,9-hydrolase | H2O + GTP → Formamidopyrimidine nucleoside triphosphate | cytosol | 3.5.4.16 | 888027_._8_._peg_._1250 | -
rxn03419_c: formamidopyrimidine nucleoside triphosphate amidohydrolase | H2O + Formamidopyrimidine nucleoside triphosphate ⇌ Formate + H+ + 2,5-Diaminopyrimidine nucleoside triphosphate | cytosol | 3.5.4.16 | 888027_._8_._peg_._1250 | -
rxn03421_c: 2,5-Diaminopyrimidine nucleoside triphosphate mutase | 2,5-Diaminopyrimidine nucleoside triphosphate ⇌ 2,5-Diamino-6-(5'-triphosphoryl-3',4'-trihydroxy-2'-oxopentyl)- amino-4-oxopyrimidine | cytosol | 3.5.4.16 | 888027_._8_._peg_._1250 | -
rxn03174_c: 2-Amino-4-hydroxy-6-(erythro-1,2,3-trihydroxypropyl) dihydropteridine triphosphate hydrolase | 2,5-Diamino-6-(5'-triphosphoryl-3',4'-trihydroxy-2'-oxopentyl)- amino-4-oxopyrimidine → H2O + 7,8-Dihydroneopterin 3'-triphosphate | cytosol | 3.5.4.16 | 888027_._8_._peg_._1250 | -
rxn03173_c: Dihydroneopterin triphosphate pyrophosphatase | H2O + 7,8-Dihydroneopterin 3'-triphosphate → PPi + 2 H+ + Dihydroneopterin phosphate | cytosol | 3.6.1.-, 3.6.1.67 | 888027_._8_._peg_._1253 | -
rxn03168_c: Dihydroneopterin monophosphate dephosphorylase | H2O + Dihydroneopterin phosphate → Phosphate + Dihydroneopterin | cytosol | 3.6.1.- | 888027_._8_._peg_._1253 | -
rxn02504_c: 2-amino-4-hydroxy-6-(D-erythro-1,2,3-trihydroxypropyl)-7,8-dihydropteridine glycolaldehyde-lyase | Dihydroneopterin ⇌ Glycolaldehyde + 6-hydroxymethyl dihydropterin | cytosol | 4.1.2.25 | 888027_._8_._peg_._1249 | -
rxn02503_c: ATP:2-amino-4-hydroxy-6-hydroxymethyl-7,8-dihydropteridine 6'-pyrophosphotransferase | ATP + 6-hydroxymethyl dihydropterin ⇌ AMP + H+ + 2-Amino-4-hydroxy-6-hydroxymethyl-7-8-dihydropteridinediphosphate | cytosol | 2.7.6.3 | 888027_._8_._peg_._1250 | -
rxn02201_c: 2-amino-4-hydroxy-6-hydroxymethyl-7,8-dihydropteridine-diphosphate:4-aminobenzoate 2-amino-4-hydroxydihydropteridine-6-methenyltransferase | ABEE + 2-Amino-4-hydroxy-6-hydroxymethyl-7-8-dihydropteridinediphosphate → PPi + H+ + Dihydropteroate | cytosol | 2.5.1.15 | 888027_._8_._peg_._1252 or 888027_._8_._peg_._1773 | -
rxn02200_c: 2-amino-4-hydroxy-6-hydroxymethyl-7,8-dihydropteridine:4-aminobenzoate 2-amino-4-hydroxydihydropteridine-6-methenyltransferase | ABEE + 6-hydroxymethyl dihydropterin ⇌ H2O + Dihydropteroate | cytosol | 2.5.1.15 | 888027_._8_._peg_._1252 or 888027_._8_._peg_._1773 | -
rxn01603_c: 7,8-dihydropteroate:L-glutamate ligase (ADP-forming) | ATP + L-Glutamate + Dihydropteroate → ADP + Phosphate + H+ + Dihydrofolate | cytosol | 6.3.2.12, 6.3.2.17 | (888027_._8_._peg_._1006 or 888027_._8_._peg_._1251) and (888027_._8_._peg_._1006 or 888027_._8_._peg_._1251) | -
rxn00689_c: Tetrahydrofolate:L-glutamate gamma-ligase (ADP-forming) | ATP + L-Glutamate + Tetrahydrofolate → ADP + Phosphate + H+ + THF-L-glutamate | cytosol | 6.3.2.17 | (888027_._8_._peg_._1006 or 888027_._8_._peg_._1251) and (888027_._8_._peg_._1006 or 888027_._8_._peg_._1251) | -